Cardiolipin Biosynthesis CL(i-12:0/a-13:0/i-12:0/18:2(9Z,11Z)) (SMP0049554, PW050462)

Organism: Homo sapiens
Category: Disease

Summary
Cardiolipin (CL) is an important component of the inner mitochondrial membrane where it constitutes about 20% of the total lipid composition. It is essential for the optimal function of numerous enzymes that are involved in mitochondrial energy metabolism. (Wikipedia) Cardiolipin biosynthesis occurs mainly in the mitochondria, but there also exists an alternative synthesis route for CDP-diacylglycerol that takes place in the endoplasmic reticulum. This second route may supplement this pathway. All membrane-localized enzymes are coloured dark green in the image. First, dihydroxyacetone phosphate (or glycerone phosphate) from glycolysis is used by the cytosolic enzyme glycerol-3-phosphate dehydrogenase [NAD(+)] to synthesize sn-glycerol 3-phosphate. Second, the mitochondrial outer membrane enzyme glycerol-3-phosphate acyltransferase esterifies an acyl-group to the sn-1 position of sn-glycerol 3-phosphate to form 1-acyl-sn-glycerol 3-phosphate (lysophosphatidic acid or LPA). Third, the enzyme 1-acyl-sn-glycerol-3-phosphate acyltransferase converts LPA into phosphatidic acid (PA or 1,2-diacyl-sn-glycerol 3-phosphate) by esterifying an acyl-group to the sn-2 position of the glycerol backbone. PA is then transferred to the inner mitochondrial membrane to continue cardiolipin synthesis. Fourth, magnesium-dependent phosphatidate cytidylyltransferase catalyzes the conversion of PA into CDP-diacylglycerol. Fifth, CDP-diacylglycerol--glycerol-3-phosphate 3-phosphatidyltransferase synthesizes phosphatidylglycerophosphate (PGP). Sixth, phosphatidylglycerophosphatase and protein-tyrosine phosphatase dephosphorylates PGP to form phosphatidylglycerol (PG). Last, cardiolipin synthase catalyzes the synthesis of cardiolipin by transferring a phosphatidyl group from a second CDP-diacylglycerol to PG. It requires a divalent metal cation cofactor. Newly synthesized cardiolipins undergo remodeling, a process carried out by the enzyme tafazzin. A mutated tafazzin gene disrupts this post-synthetic remodeling and causes Barth syndrome (BTHS), an X-linked human disease (PMID: 16973164). BTHS patients seem to lack acyl specificity and consequently, many potential cardiolipin species can exist (PMID: 16226238).

Reactions and transport
1. NADH + Dihydroxyacetone phosphate + Hydrogen Ion => NAD + Glycerol 3-phosphate; catalysed by Glycerol-3-phosphate dehydrogenase [NAD(+)], cytoplasmic (GPD1)
2. Isododecanoyl-CoA + Glycerol 3-phosphate => Coenzyme A + LPA(i-12:0/0:0); catalysed by Glycerol-3-phosphate acyltransferase 1, mitochondrial (GPAM)
3. LPA(i-12:0/0:0) + Anteisotridecanoyl-CoA => Coenzyme A + PA(i-12:0/a-13:0); catalysed by 1-acyl-sn-glycerol-3-phosphate acyltransferase epsilon (AGPAT5)
4. Cytidine triphosphate + PA(i-12:0/a-13:0) => CDP-DG(i-12:0/a-13:0) + Pyrophosphate; catalysed by Phosphatidate cytidylyltransferase 2 (CDS2); EC 2.7.7.41
5. CDP-DG(i-12:0/a-13:0) + Glycerol 3-phosphate => Cytidine monophosphate + PGP(i-12:0/a-13:0); catalysed by CDP-diacylglycerol--glycerol-3-phosphate 3-phosphatidyltransferase, mitochondrial (PGS1); EC 2.7.8.5
6. Water + PGP(i-12:0/a-13:0) => PG(i-12:0/a-13:0) + Phosphate; catalysed by Phosphatidylglycerophosphatase and protein-tyrosine phosphatase 1 (PTPMT1)
7. CDP-DG(i-12:0/18:2(9Z,11Z)) + PG(i-12:0/a-13:0) => Cytidine monophosphate + CL(i-12:0/a-13:0/i-12:0/18:2(9Z,11Z)); catalysed by Cardiolipin synthase (CRLS1)

Linked pathways
Glycolysis via Dihydroxyacetone phosphate

Proteins
Phosphatidate cytidylyltransferase 2 (CDS2, O95674); Cardiolipin synthase (CRLS1, Q9UJA2); CDP-diacylglycerol--glycerol-3-phosphate 3-phosphatidyltransferase, mitochondrial (PGS1, Q32NB8); Glycerol-3-phosphate acyltransferase 1, mitochondrial (GPAM, Q9HCL2); Glycerol-3-phosphate dehydrogenase [NAD(+)], cytoplasmic (GPD1, P21695); Phosphatidylglycerophosphatase and protein-tyrosine phosphatase 1 (PTPMT1, Q8WUK0); 1-acyl-sn-glycerol-3-phosphate acyltransferase epsilon (AGPAT5, Q9NUQ2)

Metabolites
Anteisotridecanoyl-CoA; CDP-DG(i-12:0/18:2(9Z,11Z)); CDP-DG(i-12:0/a-13:0); CL(i-12:0/a-13:0/i-12:0/18:2(9Z,11Z)); Coenzyme A; Cytidine monophosphate; Cytidine triphosphate; Dihydroxyacetone phosphate; Glycerol 3-phosphate; Hydrogen Ion; Isododecanoyl-CoA; LPA(i-12:0/0:0); NAD; NADH; PA(i-12:0/a-13:0); PG(i-12:0/a-13:0); PGP(i-12:0/a-13:0); Phosphate; Pyrophosphate; Water

References
PMID 16678169, PMID 21173190, PMID 22409430, PMID 18238778, PMID 16460752, PMID 24549054, PMID 7772607, PMID 14702039, PMID 17974005